# Phosphatidylethanolamine Biosynthesis PE(18:1(11Z)/20:4(5Z,8Z,11Z,14Z)) (SMP0087650, PW088669)

Organism: Rattus norvegicus
Category: Metabolic
Propagated by homology from PW016118

## Description
Phosphatidylethanolamines (PE) are a class of phospholipids that incorporate a phosphoric acid headgroup into a diacylglycerol backbone. They are the second most abundant phospholipid in eukaryotic cell membranes, and contrary to phosphatidylcholine, it is concentrated with phosphatidylserine in the cell membrane's inner leaflet. In the visualization, all enzymes that are dark green in colour are membrane-localized. The first pathway synthesizes phosphatidylethanolamine from ethanolamine via the Kennedy pathway. First, the cytosol-localized enzyme choline/ethanolamine kinase catalyzes the conversion of choline into phosphocholine. Second, choline-phosphate cytidylyltransferase, localized to the endoplasmic reticulum membrane, catalyzes the conversion of phosphocholine to CDP-choline. Last, choline/ethanolaminephosphotransferase catalyzes phosphatidylcholine biosynthesis from CDP-choline. It requires either magnesium or manganese ions as cofactors. Phosphatidylethanolamine is also synthesized from phosphatidylserine at the mitochondrial inner membrane by phosphatidylserine decarboxylase. Phosphatidylserine, itself, is synthesized using a base-exchange reaction with phosphatidylcholine. This reaction is catalyzed by phosphatidylserine synthase which is located in the endoplasmic reticulum membrane.

## Reactions
1. L-Serine + PC(18:1(11Z)/20:4(5Z,8Z,11Z,14Z)) => Choline + PS(18:1(11Z)/20:4(5Z,8Z,11Z,14Z)); enzyme: Phosphatidylserine synthase 1 (Ptdss1); EC 2.7.8.-
2. Transport: PS(18:1(11Z)/20:4(5Z,8Z,11Z,14Z)) [Endoplasmic Reticulum Membrane] => PS(18:1(11Z)/20:4(5Z,8Z,11Z,14Z)) [Mitochondrial Inner Membrane]
3. PS(18:1(11Z)/20:4(5Z,8Z,11Z,14Z)) => Carbon dioxide + PE(18:1(11Z)/20:4(5Z,8Z,11Z,14Z)); enzyme: Phosphatidylserine decarboxylase proenzyme, mitochondrial (Pisd)
4. Transport: PE(18:1(11Z)/20:4(5Z,8Z,11Z,14Z)) [Endoplasmic Reticulum Membrane] => PE(18:1(11Z)/20:4(5Z,8Z,11Z,14Z)) [Mitochondrial Inner Membrane]
5. Ethanolamine + Adenosine triphosphate => Adenosine diphosphate + Hydrogen Ion + O-Phosphoethanolamine; enzyme: Choline/ethanolamine kinase (Chka); EC 2.7.1.82
6. Cytidine triphosphate + O-Phosphoethanolamine => CDP-Ethanolamine + Pyrophosphate; enzyme: Ethanolamine-phosphate cytidylyltransferase (Pcyt2); EC 2.7.7.14
7. CDP-Ethanolamine + DG(18:1(11Z)/20:4(5Z,8Z,11Z,14Z)/0:0) => Cytidine monophosphate + PE(18:1(11Z)/20:4(5Z,8Z,11Z,14Z)); enzyme: Cholinephosphotransferase 1 (Chpt1)

## Linked pathways
Phosphatidylcholine Biosynthesis via PC(18:1(11Z)/20:4(5Z,8Z,11Z,14Z))

## Proteins
Phosphatidylserine decarboxylase proenzyme, mitochondrial (Pisd, D3ZAW2); Phosphatidylserine synthase 1 (Ptdss1, Q5PQL5); Ethanolamine-phosphate cytidylyltransferase (Pcyt2, O88637); Choline kinase alpha (Chka, Q01134); Cholinephosphotransferase 1 (Chpt1, Q66H21)

## Metabolites
Adenosine diphosphate; Adenosine triphosphate; CDP-Ethanolamine; Carbon dioxide; Choline; Cytidine monophosphate; Cytidine triphosphate; DG(18:1(11Z)/20:4(5Z,8Z,11Z,14Z)/0:0); Ethanolamine; Hydrogen Ion; L-Serine; O-Phosphoethanolamine; PC(18:1(11Z)/20:4(5Z,8Z,11Z,14Z)); PE(18:1(11Z)/20:4(5Z,8Z,11Z,14Z)); PS(18:1(11Z)/20:4(5Z,8Z,11Z,14Z)); Pyrophosphate